Saccharomyces cerevisiae S288C_GCF_000146045.2.seed (wupeng1998/PEAR): Peptidoglycan biosynthesis
Organism: Saccharomyces cerevisiae S288C
3 reactions.
The model file names no subsystems; reactions are grouped by the subsystem or pathway that their identifiers have in BiGG, VMH, KEGG or MetaCyc, so a group may be only a fragment of its pathway.

reaction | equation | compartment | EC | gene rule | PMID
Undecaprenyl-diphosphate phosphohydrolase | H2O + Bactoprenyl diphosphate -> Phosphate + 2 H+ + Undecaprenylphosphate | cytosol | 3.6.1.27 | - | -
UDP-N-acetylmuramoyl-L-alanyl-gamma-D-glutamyl-meso-2,6-diaminopimeloyl-D-alanyl-D-alanine:undecaprenyl-phosphate phospho-N-acetylmuramoyl-pentapeptide-transferase | Undecaprenylphosphate + UDP-N-acetylmuramoyl-L-alanyl-D-glutamyl-6-carboxy-L-lysyl-D-alanyl- D-alanine -> UMP + Undecaprenyl-diphospho-N-acetylmuramoyl-L-alanyl-D-glutamyl-meso-2-6-diaminopimeloyl-D-alanyl-D-alanine | cytosol | 2.7.8.13 | - | -
UDP-N-acetyl-D-glucosamine:undecaprenyl-diphospho-N-acetylmuramoyl-L-alanyl-gamma-D-glutamyl-meso-2,6-diaminopimeloyl-D-alanyl-D-alanine 4-beta-N-acetylglucosaminlytransferase | Undecaprenyl-diphospho-N-acetylmuramoyl-L-alanyl-D-glutamyl-meso-2-6-diaminopimeloyl-D-alanyl-D-alanine + UDP-N-acetylglucosamine -> Undecaprenyl-diphospho-N-acetylmuramoyl--N-acetylglucosamine-L-ala-D-glu-meso-2-6-diaminopimeloyl-D-ala-D-ala + UDP | cytosol | 2.4.1.227 | - | -